Organism: Homo sapiens
Category: Metabolic

## Summary
A triglyceride (TG, triacylglycerol, TAG, or triacylglyceride) is an ester derived from glycerol and three fatty acids. Triglycerides are the main constituents of body fat in humans and other animals, as well as vegetable fat. They are also present in the blood to enable the bidirectional transference of adipose fat and blood glucose from the liver, and are a major component of human skin oils. (Wikipedia) De novo biosynthesis of triglycerides is also known as the phosphatidic acid pathway, and it is mainly associated with the liver and adipose tissue. All membrane-localized enzymes are coloured dark green in the image. First, dihydroxyacetone phosphate (or glycerone phosphate) from glycolysis is used by the cytosolic enzyme glycerol-3-phosphate dehydrogenase [NAD(+)] to synthesize sn-glycerol 3-phosphate. Second, the mitochondrial outer membrane enzyme glycerol-3-phosphate acyltransferase esterifies an acyl-group to the sn-1 position of sn-glycerol 3-phosphate to form 1-acyl-sn-glycerol 3-phosphate (lysophosphatidic acid or LPA). The next three steps are localized to the endoplasmic reticulum membrane. The enzyme 1-acyl-sn-glycerol-3-phosphate acyltransferase converts LPA into phosphatidic acid (1,2-diacyl-sn-glycerol 3-phosphate) by esterifying an acyl-group to the sn-2 position of the glycerol backbone. Next, magnesium-dependent phosphatidate phosphatase catalyzes the conversion of phosphatidic acid into diacylglycerol. Last, the enzyme diacylglycerol O-acyltransferase synthesizes triacylglycerol from diacylglycerol and a fatty acyl-CoA.

## Proteins
Glycerol-3-phosphate acyltransferase 1, mitochondrial (GPAM, Q9HCL2); Glycerol-3-phosphate dehydrogenase [NAD(+)], cytoplasmic (GPD1, P21695); 1-acyl-sn-glycerol-3-phosphate acyltransferase alpha (AGPAT1, Q99943); Diacylglycerol O-acyltransferase 1 (DGAT1, O75907); Phosphatidate phosphatase LPIN1 (LPIN1, Q14693)

## Metabolites
Coenzyme A; DG(24:1(15Z)/14:1(9Z)/0:0); Dihydroxyacetone phosphate; Glycerol 3-phosphate; Hydrogen Ion; LPA(24:1(15Z)/0:0); Myristoleoyl-CoA; NAD; NADH; Nervonoyl-CoA; PA(24:1(15Z)/14:1(9Z)); Phosphate; Stearidonoyl-CoA; TG(24:1(15Z)/14:1(9Z)/18:4(6Z,9Z,12Z,15Z)); Water

## Steps
1. NADH + Dihydroxyacetone phosphate + Hydrogen Ion => NAD + Glycerol 3-phosphate; catalysed by Glycerol-3-phosphate dehydrogenase [NAD(+)], cytoplasmic (GPD1)
2. Nervonoyl-CoA + Glycerol 3-phosphate => Coenzyme A + LPA(24:1(15Z)/0:0); catalysed by Glycerol-3-phosphate acyltransferase 1, mitochondrial (GPAM)
3. Myristoleoyl-CoA + LPA(24:1(15Z)/0:0) => Coenzyme A + PA(24:1(15Z)/14:1(9Z)); catalysed by 1-acyl-sn-glycerol-3-phosphate acyltransferase alpha (AGPAT1)
4. PA(24:1(15Z)/14:1(9Z)) + Water => DG(24:1(15Z)/14:1(9Z)/0:0) + Phosphate; catalysed by Phosphatidate phosphatase LPIN1 (LPIN1)
5. DG(24:1(15Z)/14:1(9Z)/0:0) + Stearidonoyl-CoA => Coenzyme A + TG(24:1(15Z)/14:1(9Z)/18:4(6Z,9Z,12Z,15Z)); catalysed by Diacylglycerol O-acyltransferase 1 (DGAT1)

## Linked pathways
Glycolysis via Dihydroxyacetone phosphate

## References
PMID 18238778, PMID 21873652, PMID 16214399, PMID 8944226, PMID 24549054, PMID 7772607, PMID 14702039, PMID 17974005

Pathway: De Novo Triacylglycerol Biosynthesis TG(24:1(15Z)/14:1(9Z)/18:4(6Z,9Z,12Z,15Z)) (SMP0023876, PW024751)